Fructose and mannose metabolism in Streptococcus agalactiae LMG 14609
Subsystem of AGORA2 Streptococcus agalactiae LMG 14609, a genome-scale metabolic model of Streptococcus agalactiae LMG 14609, version 2.01. It holds 16 reactions and 27 genes.

reaction | equation | compartment | EC | gene rule | PMID
ETLPT: ATP:erythritol 4-phosphotransferase | ATP + Erythritol <-> ADP + D-Erythritol 4-phosphate | cytosol | - | glpK or SAG0135_RS14840 | -
FBP26: Fructose-2, 6-Bisphosphate 2-Phosphatase | beta-D-fructofuranose 2,6-bisphosphate(4-) + H2O -> D-Fructose 6-phosphate + phosphate | cytosol | 3.1.3.46 | SAG0135_RS13070 | -
ADP1P: ADP:D-fructose-6-phosphate 1-phosphotransferase | ADP + D-Fructose 6-phosphate <-> AMP + D-Fructose 1,6-bisphosphate + H+ | cytosol | - | SAG0135_RS21660 or WP_000065863.1 | -
ITPF6PT: ITP:D-fructose-6-phosphate 1-phosphotransferase | D-Fructose 6-phosphate + ITP(3-) <-> D-Fructose 1,6-bisphosphate + H+ + IDP(3-) | cytosol | - | SAG0135_RS15540 | -
F6PE4PL: D-Fructose-6-phosphate D-erythrose-4-phosphate-lyase | D-Fructose 6-phosphate + phosphate -> Acetyl phosphate + D-Erythrose 4-phosphate + H2O | cytosol | 4.1.2.22 | SAG0135_RS17370 | -
MAN6PI: Mannose-6-Phosphate Isomerase | D-Mannose 6-phosphate <-> D-Fructose 6-phosphate | cytosol | 5.3.1.8 | SAG0135_RS19535 or SAG0135_RS19365 or WP_001294260.1 | -
r0191: UTP:D-Fructose-6-Phosphate 1-Phosphotransferase | D-Fructose 6-phosphate + UTP -> D-Fructose 1,6-bisphosphate + H+ + UDP | cytosol | - | SAG0135_RS15540 | -
FK: Fucokinase | ATP + L-fucose -> ADP + L-Fucose 1-phosphate + H+ | cytosol | 2.7.1.52 | SAG0135_RS13920 or WP_000640758.1 or SAG0135_RS13150 or WP_000118168.1 | -
RMPA: Rhamnulose-1-phosphate aldolase | L-Rhamnulose 1-phosphate <-> Dihydroxyacetone phosphate + (S)-lactaldehyde | cytosol | 4.1.2.19 | SAG0135_RS17370 | -
FBA2: D-Fructose 1-Phosphate D-Glyceraldehyde-3-Phosphate-Lyase | D-Fructose 1-phosphate <-> Dihydroxyacetone phosphate + D-Glyceraldehyde | cytosol | 4.1.2.13 | SAG0135_RS21620 | -
TRIOK: Triokinase | ATP + D-Glyceraldehyde -> ADP + Glyceraldehyde 3-phosphate + H+ | cytosol | 2.7.1.28 | SAG0135_RS18655 or SAG0135_RS16700 or SAG0135_RS0112110 or SAG0135_RS13515 or WP_000869908.1 | -
SCALDOR: salicylaldehyde:NAD+ oxidoreductase | H2O + NAD+ + Salicylaldehyde <-> 2 H+ + NADH + Salicylic acid, o-Hydroxybenzoic acid | cytosol | - | WP_000542455.1 or SAG0135_RS20325 | -
XYLI2: xylose isomerase | D-glucose <-> D-Fructose | cytosol | 5.3.1.5 | SAG0135_RS15855 or QOR44_RS02235 | -
HEX7: Hexokinase (D-Fructose:ATP) | ATP + D-Fructose -> ADP + D-Fructose 6-phosphate + H+ | cytosol | 2.7.1.1, 2.7.1.4 | SAG0135_RS19540 or WP_000164267.1 | -
KHK: Ketohexokinase | ATP + D-Fructose -> ADP + D-Fructose 1-phosphate + H+ | cytosol | 2.7.1.3 | SAG0135_RS23410 | -
r0612: UTP:D-Tagatose 6-phosphate 1-phosphotransferase | D-Tagatose 6-phosphate + UTP <-> H+ + D-Tagatose 1,6-biphosphate + UDP | cytosol | - | SAG0135_RS15540 | -